Pathway: Cationic antimicrobial peptide (CAMP) resistance - Rickettsia endosymbiont of Culicoides impunctatus
KEGG pathway rem01503
Organism: Rickettsia endosymbiont of Culicoides impunctatus (Prokaryotes > Bacteria > Alphaproteobacteria > Rickettsia)
Genes are placed on KEGG's reference pathway by orthology. The organism may not use every step.
Only part of this genome's gene assignments is listed here.
Class: Human Diseases > Drug resistance: antimicrobial

[Interactions and regulation (reference wiring, genes placed by orthology)]
- lpxA activates KDO2-lipid A.

[Genes]
- lpxA (LF885_03265): UDP-N-acetylglucosamine acyltransferase [K00677; EC 2.3.1.129]
